De Novo Triacylglycerol Biosynthesis TG(20:0/22:5(4Z,7Z,10Z,13Z,16Z)/24:1(15Z)) (SMP0019327, PW020202)

Organism: Homo sapiens
Category: Metabolite Pathway / Metabolic

Steps
1. NADH + Dihydroxyacetone phosphate + Hydrogen Ion => NAD + Glycerol 3-phosphate; catalyst: Glycerol-3-phosphate dehydrogenase [NAD(+)], cytoplasmic (GPD1)
2. Eicosanoyl-CoA + Glycerol 3-phosphate => Coenzyme A + LPA(20:0/0:0); catalyst: Glycerol-3-phosphate acyltransferase 1, mitochondrial (GPAM)
3. LPA(20:0/0:0) + Osbondoyl-CoA => Coenzyme A + PA(20:0/22:5(4Z,7Z,10Z,13Z,16Z)); catalyst: 1-acyl-sn-glycerol-3-phosphate acyltransferase alpha (AGPAT1)
4. Water + PA(20:0/22:5(4Z,7Z,10Z,13Z,16Z)) => DG(20:0/22:5(4Z,7Z,10Z,13Z,16Z)/0:0) + Phosphate; catalyst: Phosphatidate phosphatase LPIN1 (LPIN1)
5. DG(20:0/22:5(4Z,7Z,10Z,13Z,16Z)/0:0) + Nervonoyl-CoA => TG(20:0/22:5(4Z,7Z,10Z,13Z,16Z)/24:1(15Z)) + Coenzyme A; catalyst: Diacylglycerol O-acyltransferase 1 (DGAT1)

Linked pathways
Glycolysis via Dihydroxyacetone phosphate

Proteins
Glycerol-3-phosphate acyltransferase 1, mitochondrial (GPAM, Q9HCL2); Glycerol-3-phosphate dehydrogenase [NAD(+)], cytoplasmic (GPD1, P21695); 1-acyl-sn-glycerol-3-phosphate acyltransferase alpha (AGPAT1, Q99943); Diacylglycerol O-acyltransferase 1 (DGAT1, O75907); Phosphatidate phosphatase LPIN1 (LPIN1, Q14693)

Metabolites
Coenzyme A; DG(20:0/22:5(4Z,7Z,10Z,13Z,16Z)/0:0); Dihydroxyacetone phosphate; Eicosanoyl-CoA; Glycerol 3-phosphate; Hydrogen Ion; LPA(20:0/0:0); NAD; NADH; Nervonoyl-CoA; Osbondoyl-CoA; PA(20:0/22:5(4Z,7Z,10Z,13Z,16Z)); Phosphate; TG(20:0/22:5(4Z,7Z,10Z,13Z,16Z)/24:1(15Z)); Water

Summary
A triglyceride (TG, triacylglycerol, TAG, or triacylglyceride) is an ester derived from glycerol and three fatty acids. Triglycerides are the main constituents of body fat in humans and other animals, as well as vegetable fat. They are also present in the blood to enable the bidirectional transference of adipose fat and blood glucose from the liver, and are a major component of human skin oils. (Wikipedia) De novo biosynthesis of triglycerides is also known as the phosphatidic acid pathway, and it is mainly associated with the liver and adipose tissue. All membrane-localized enzymes are coloured dark green in the image. First, dihydroxyacetone phosphate (or glycerone phosphate) from glycolysis is used by the cytosolic enzyme glycerol-3-phosphate dehydrogenase [NAD(+)] to synthesize sn-glycerol 3-phosphate. Second, the mitochondrial outer membrane enzyme glycerol-3-phosphate acyltransferase esterifies an acyl-group to the sn-1 position of sn-glycerol 3-phosphate to form 1-acyl-sn-glycerol 3-phosphate (lysophosphatidic acid or LPA). The next three steps are localized to the endoplasmic reticulum membrane. The enzyme 1-acyl-sn-glycerol-3-phosphate acyltransferase converts LPA into phosphatidic acid (1,2-diacyl-sn-glycerol 3-phosphate) by esterifying an acyl-group to the sn-2 position of the glycerol backbone. Next, magnesium-dependent phosphatidate phosphatase catalyzes the conversion of phosphatidic acid into diacylglycerol. Last, the enzyme diacylglycerol O-acyltransferase synthesizes triacylglycerol from diacylglycerol and a fatty acyl-CoA.

References
PMID 18238778, PMID 21873652, PMID 16214399, PMID 8944226, PMID 24549054, PMID 7772607, PMID 14702039, PMID 17974005